Reactions with no subsystem in Haemophilus haemolyticus (part 2 of 2)
Subsystem of Generated by homology with MetaCyc database (JunGeng/Microbiota-D3), a genome-scale metabolic model of Haemophilus haemolyticus. It holds 338 reactions and 318 genes.

- 5-carbo-me-ami-me-ur-34-tRNALeu + S-Adenosyl-L-methionine → 5-CarboxyMeAmMe-2-O-MeU34-tRNALeu + S-adenosyl-L-homocysteine + H+ in the system. tRNA (5-carboxymethylaminomethyluridine)-ribose methyltransferase (EC 2.1.1.207), encoded by WP_005644428.1. Rhea 43089.
- ATP + H2O → ADP + H+ + phosphate in the system. selenite ABC transporter;selenite  ABC transporter, encoded by WP_005645090.1.
- ATP + H+ + 2 Reduced-ferredoxins + C15812 + 16S rRNA uracil → AMP + 2 Oxidized-ferredoxins + diphosphate + Sulfur-Carrier-Proteins-ThiI + a 4-thiouracil in tRNA in the system. tRNA uridine 4-sulfurtransferase (EC 2.8.1.4), encoded by WP_005645086.1. Rhea 24177.
- D-aminoacyl-tRNAs + H2O → D-Amino-Acids + H+ + an uncharged tRNA in the system. D-aminoacyl-tRNA deacylase (EC 3.1.1.96), encoded by WP_005644120.1. Rhea 13954.
- ATP + H2O → ADP + H+ + phosphate in the system. sulfate  ABC transporter;sulfate ABC transporter, encoded by WP_005645090.1. Rhea 10193.
- ⇌. diffusion of urea, encoded by WP_005644040.1.
- →. lipid II flippase, encoded by WP_005646836.1.
- acetyl-CoA + ATP + 16S rRNA cytosine + H2O → ADP + CoA + Elongator-tRNAMet-acetylcytidine + H+ + phosphate in the system. tRNAMet cytidine acetyltransferase (EC 2.3.1.193), encoded by WP_005646479.1. Rhea 43789.
- ATP + H2O → ADP + H+ + phosphate in the system. Transport of L-Ala-D-Glu-meso-A2pm, encoded by WP_005646610.1.
- ATP + 16S rRNA cytosine + C15812 + H+ + 2 Reduced-ferredoxins → 2-Thiocytosine-32-In-tRNAs + AMP + -Cys- + 2 Oxidized-ferredoxins + diphosphate in the system. tRNA cytosine32 2-sulfurtransferase, encoded by WP_005644983.1.
- C15812 + Unsulfurated-Sulfur-Acceptors ⇌ -Cys- + S-sulfanyl-[sulfur acceptor] in the system. S-sulfanyl-[cysteine desulfurase]:[acceptor protein cysteine] sulfurtransferase;[cysteine desulfurase]-S-sulfanylcysteine:[acceptor protein]-cysteine sulfurtransferase, encoded by WP_005645193.1. PMID 12714048. Rhea 43891; KEGG R11529.
- A(H2) + Asp(-) + 2 S-Adenosyl-L-methionine + S-sulfanyl-[sulfur acceptor] → S-adenosyl-L-homocysteine + an oxidized electron carrier + 5'-deoxyadenosine + L-methionine + 2 H+ + 3-(methylsulfanyl)-L-aspartate residue + Unsulfurated-Sulfur-Acceptors in the system. protein methylthiotransferase (EC 2.8.4.4), encoded by WP_005644097.1. Rhea 37088.
- L-cysteine + Unsulfurated-Sulfur-Acceptors → L-alanine + S-sulfanyl-[sulfur acceptor] in the system. cysteine desulfurtrase;cysteine desulfurase;L-cysteine desulfurase (EC 2.8.1.7), encoded by WP_005645193.1. Rhea 43893.
- 2-methylthio-N-dimethylallyladenosine37 in tRNA + A(H2) + 2 S-Adenosyl-L-methionine + S-sulfanyl-[sulfur acceptor] → S-adenosyl-L-homocysteine + an oxidized electron carrier + 5'-deoxyadenosine + 2-methylsulfanyl-N6-dimethylallyladenosine37 in tRNA + L-methionine + 2 H+ + Unsulfurated-Sulfur-Acceptors in the system. isopentenyl-adenosine tRNA methylthiolase (EC 2.8.4.3), encoded by miaB. Rhea 37068.
- Guanine46-in-tRNA + S-Adenosyl-L-methionine → S-adenosyl-L-homocysteine + an N7-methylguanine46 in tRNA in the system. tRNA m7G46 methyltransferase (EC 2.1.1.33), encoded by WP_005647145.1. Rhea 42709; KEGG R00600.
- →. n-hexane efflux pump, encoded by WP_005645620.1.
- FORMYL-THF-GLU-N + L-methionyl-tRNA(fMet) → N-formyl-L-methionyl-tRNA(fMet) + H+ + H4PteGlun in the system. 10-formyltetrahydrofolate:L-methionyl-tRNAfMet N-formyltransferase (EC 2.1.2.9), encoded by WP_005644000.1. Rhea 24381; KEGG R03940.
- ⇌. fumarate:H+ symporter, encoded by WP_005644418.1 or WP_005646214.1.
- Cytidine-32-tRNAs + S-Adenosyl-L-methionine → 2-O-Methylcytidine-32-tRNAs + S-adenosyl-L-homocysteine + H+ in the system. tRNA Cm32 methyltransferase (EC 2.1.1.200, 2.1.1.205), encoded by WP_005645266.1. Rhea 42933.
- ATP + 16S rRNA cytosine + L-lysine → AMP + Lysidine-tRNA-Ile2 + diphosphate + 2 H+ in the system. tRNAIle-lysidine synthetase (EC 6.3.4.19), encoded by WP_005645931.1. Rhea 43745; KEGG R09597.
- Hpr-pi-phospho-L-histidines + N-Acetyl-D-glucosamine → -His- + N-Acetyl-D-glucosamine 6-phosphate in the system. N-acetyl-D-galactosamine PTS;N-acetylglucosamine PTS permease;N-acetyl-D-glucosamine PTS permease (EC 2.7.1.193), encoded by DQN30_RS05875 or WP_005635874.1 or WP_005644727.1 or WP_005646202.1. PMID 17933912, 8969209. Rhea 49241.
- 2 a peptidoglycan dimer (meso-diaminopimelate containing) → a peptidoglycan with D,D cross-links (meso-diaminopimelate containing) + D-alanine in the system. murein transpeptidase;peptidoglycan DD transpeptidase (EC 3.4.16.4), encoded by WP_005643555.1 or WP_005646390.1. PMID 11555614.
- ⇌. transport of succinate;succinate:H+ symporter;succinate transporter, encoded by WP_005644372.1.
- S-Adenosyl-L-methionine + 16S rRNA uracil → S-adenosyl-L-homocysteine + H+ + a 5-methyluracil54 in tRNA in the system. tRNA(m5U54)methyltransferase (EC 2.1.1.35), encoded by WP_005645804.1. Rhea 42713; KEGG R00594.
- ⇌. succinate:fumarate antiporter;fumarate:succinate antiporter, encoded by WP_005644418.1 or WP_005646214.1.
- S-Adenosyl-L-methionine + Val-tRNA1-Adenine37 → S-adenosyl-L-homocysteine + H+ + Val-tRNA1-N6-MeAdenine37 in the system. tRNA m6A37 methyltransferase (EC 2.1.1.223), encoded by WP_075564431.1. Rhea 43161.
- ⇌. D-tartrate:succinate antiporter, encoded by WP_005644418.1 or WP_005646214.1.
- H+ + H2O + [tRNAArg2]-adenosine34 → ammonium + Hypoxanthine-37-In-tRNA-Alanines in the system. tRNA adenosine34 deaminase, encoded by WP_005645705.1.
- ATP + H2O → ADP + H+ + phosphate in the system. Zn2+ ABC transporter, encoded by znuB or WP_005645128.1 or znuC. Rhea 29796.
- ATP + H2O → ADP + H+ + phosphate in the system. putrescine/spermidine ABC transporter, encoded by potC or potB or WP_005644365.1 or WP_005645307.1 or WP_075564392.1 or WP_075564419.1.
- 16S-rRNA-guanine-966 + S-Adenosyl-L-methionine → 16S-rRNA-N2-methylguanine966 + S-adenosyl-L-homocysteine + H+ in the system. 16S rRNA m2G966 methyltransferase (EC 2.1.1.171), encoded by WP_005644366.1. Rhea 23549.
- 16S rRNA cytosine + S-Adenosyl-L-methionine → 16S-rRNA-2-O-methylcytidine1402 + S-adenosyl-L-homocysteine + H+ in the system. 16S rRNA 2'-O-ribose C1402 methyltransferase (EC 2.1.1.198), encoded by WP_005644742.1. Rhea 42925.
- 23S-rRNA-cytidine-2498 + S-Adenosyl-L-methionine → 23S-rRNA-2-O-methylcytidine2498 + S-adenosyl-L-homocysteine + H+ in the system. 23S rRNA 2'-O-ribose C2498 methyltransferase (EC 2.1.1.186), encoded by WP_005646490.1. Rhea 42789.
- 2 Reduced-2Fe-2S-Ferredoxins + 2 S-Adenosyl-L-methionine + 16S -rRNA adenine → S-adenosyl-L-homocysteine + 5'-deoxyadenosine + L-methionine + 2 Oxidized-2Fe-2S-Ferredoxins + 2-O-methyladenosine1067 in 23S rRNA in the system. tRNA m2A37 methyltransferase, encoded by WP_009766728.1.
- 16S-rRNA-adenine1518-adenine1519 + 4 S-Adenosyl-L-methionine → 16S-rRNA-N6-dimethyladenine1518-1519 + 4 S-adenosyl-L-homocysteine + 4 H+ in the system. 16S rRNA m62A1518,m62A1519 dimethyltransferase (EC 2.1.1.182), encoded by WP_005644006.1. Rhea 19610.
- 6-decylubiquinol + hydrogen peroxide ⇌ 6-decylubiquinone + 2 H2O in the system. quinol:hydrogen peroxide oxidoreductase, encoded by WP_005645222.1 or WP_005645224.1.
- 23S-rRNA-uracil-747 + S-Adenosyl-L-methionine → 23S-rRNA-5-methyluracil747 + S-adenosyl-L-homocysteine + H+ in the system. 23S rRNA m5U747 methyltransferase (EC 2.1.1.189), encoded by WP_032826553.1. Rhea 42629.
- ATP + H2O → ADP + H+ + phosphate in the system. cobinamide ABC transporter, encoded by WP_005644990.1.
- 16S rRNA guanine + S-Adenosyl-L-methionine → 16S-rRNA-N2-methylguanine1207 + S-adenosyl-L-homocysteine + H+ in the system. 16S rRNA m2G1207 methyltransferase (EC 2.1.1.172), encoded by WP_005646329.1. Rhea 42737.
- H2O + (5')ppp-mRNA → diphosphate + H+ + a 5'-phospho-[mRNA] in the system. RNA pyrophosphohydrolase, encoded by WP_005631202.1.
- ⇌. diffusion of glycerol, encoded by WP_005644040.1. Rhea 29675.
- 16S rRNA cytosine + S-Adenosyl-L-methionine → 16S-rRNA-N4-methylcytidine1402 + S-adenosyl-L-homocysteine + H+ in the system. 16S rRNA m4C1402 methyltransferase (EC 2.1.1.199), encoded by WP_005646431.1. Rhea 42929.
- 16S-rRNA-cytosine967 + S-Adenosyl-L-methionine → 16S-rRNA-5-O-methylcytosine967 + S-adenosyl-L-homocysteine + H+ in the system. 16S rRNA m5C967 methyltransferase (EC 2.1.1.176), encoded by WP_005643945.1. Rhea 42749.
- H2O + a 5' diphospho-[mRNA] → H+ + phosphate + a 5'-phospho-[mRNA] in the system. RNA phosphohydrolase, encoded by WP_005631202.1.
- 23S-rRNA-adenine-2503 + 2 Reduced-2Fe-2S-Ferredoxins + 2 S-Adenosyl-L-methionine → 23S-rRNA-2-methyladenine2503 + S-adenosyl-L-homocysteine + 5'-deoxyadenosine + L-methionine + 2 Oxidized-2Fe-2S-Ferredoxins in the system. 23S rRNA m2A2503 methyltransferase (EC 2.1.1.192), encoded by WP_009766728.1. Rhea 42917.
- ATP + H2O → ADP + H+ + phosphate in the system. lanthionine ABC transporter, encoded by WP_005645917.1 or WP_005645976.1 or WP_032826557.1.
- 23S-rRNA-uracil-1939 + S-Adenosyl-L-methionine → 23S-rRNA 5-methyluridine + S-adenosyl-L-homocysteine + H+ in the system. 23S rRNA m5U1939 methyltransferase (EC 2.1.1.190), encoded by WP_005646956.1. Rhea 42909.
- 16S-rRNA-guanine-527 + S-Adenosyl-L-methionine → 16S-rRNA-N7-methylguanine527 + S-adenosyl-L-homocysteine in the system. 16S rRNA m7G527 methyltransferase (EC 2.1.1.170), encoded by WP_005644237.1. Rhea 42733.
- 16S rRNA uracil + S-Adenosyl-L-methionine → 16S rRNA containing N3-methylated uridine + S-adenosyl-L-homocysteine + H+ in the system. 16S rRNA m3U1498 methyltransferase (EC 2.1.1.193), encoded by WP_005646920.1. Rhea 42921.
- →. export of Ag+, encoded by WP_005645406.1.
- 23S-rRNA-uridine-2552 + S-Adenosyl-L-methionine → 23S-rRNA-2-O-methyluridine2552 + S-adenosyl-L-homocysteine + H+ in the system. 23S rRNA 2'-O-ribose U2552 methyltransferase (EC 2.1.1.166), encoded by WP_005644681.1. Rhea 42721.
- 23S-rRNA-pseudouridine1915 + S-Adenosyl-L-methionine → 23S-rRNA-N3-methylpseudouridine1915 + S-adenosyl-L-homocysteine + H+ in the system. 23S rRNA m3Psi1915 methyltransferase (EC 2.1.1.177), encoded by WP_005646326.1. Rhea 42753.
- ⇌. K+ : H+ antiporter KefB;K+ : H+ antiporter KefC;K+:H+ antiporter;Na+/K+:H+ antiporter ChaA, encoded by WP_005645640.1.
- →. deoxycholate efflux pump, encoded by WP_005645605.1 or WP_005646942.1 or WP_005647026.1.
- 23S-rRNA-guanine-2551 + S-Adenosyl-L-methionine → 2-O-methylguanosine2251 in 23S rRNA + S-adenosyl-L-homocysteine + H+ in the system. 23S rRNA 2'-O-ribose G2251 methyltransferase (EC 2.1.1.185), encoded by WP_005646937.1. Rhea 24141.
- ⇌. Li+:H+ antiporter, encoded by WP_032826619.1.
- 23S-rRNA-guanine-2445 + S-Adenosyl-L-methionine → 23S-RRNA-N2-METHYLGUANINE2445 + S-adenosyl-L-homocysteine + H+ in the system. 23S rRNA m2G2445 methyltransferase (EC 2.1.1.173), encoded by WP_005645137.1. Rhea 42741.
- ⇌. diffusion of arsenite, encoded by WP_005644040.1.
- ⇌. formate transporter, encoded by WP_005647050.1.
- ATP + H2O → ADP + H+ + phosphate in the system. N-acetyl-DL-methionine transport, encoded by WP_005635730.1 or mlaF or WP_005646722.1 or WP_005646724.1 or WP_005646725.1.
- ⇌. norfloxacin:Na+ antiport, encoded by WP_005644725.1.
- ATP + H2O → ADP + H+ + phosphate in the system. L-cysteine exporter, encoded by WP_005644177.1 or WP_005644221.1 or WP_005646343.1 or WP_005646420.1.
- ⇌. branched chain amino acid transporter BrnQ, encoded by WP_005646926.1.
- →. Mn2+ exporter, encoded by WP_005645876.1.
- →. ethidium efflux pump, encoded by WP_005645620.1.
- 2-LYSOPHOSPHATIDYLETHANOLAMINES + H2O → Carboxylates + sn-glycero-3-phosphoethanolamine + H+ in the system. 1-acyl-lysophospholipase;1-acyl lysophospholipase (EC 3.1.1.5), encoded by WP_005644111.1.
- ⇌. indole:H+ symporter, encoded by WP_005643979.1 or WP_005645559.1.
- ATP + H2O → ADP + H+ + phosphate in the system. L-cystine ABC transporter, encoded by WP_005645917.1 or WP_005645976.1 or WP_032826557.1.
- ⇌. transport of L-aspartate;L-aspartate:H+ symporter;aspartate transport, encoded by WP_005644372.1.
- →. ethidium exporter, encoded by WP_075564394.1.
- ATP + H2O → ADP + H+ + phosphate in the system. Transport of a dipeptide, encoded by WP_005644840.1 or WP_005645666.1 or WP_005646298.1 or WP_005646410.1 or WP_005646453.1 or WP_075564384.1.
- ATP + H2O → ADP + H+ + phosphate in the system. transport of D-ribose, encoded by WP_005644367.1 or WP_005644373.1 or WP_005644601.1.
- ATP + H2O → ADP + H+ + phosphate in the system. transport of ferric enterobactin, encoded by WP_005644994.1 or WP_005646662.1.
- ⇌. L-threonine:H+ antiport;L-threonine:H+ antiporter, encoded by WP_075564408.1.
- →. decanoate efflux pump, encoded by WP_005645620.1.
- (2R,3S)-3-isopropylmalate ⇌ (2S)-2-isopropylmalate in the system. (2S)-2-isopropylmalate hydro-lyase (2-isopropylmaleate-forming);AT2G43090.1 (EC 4.2.1.33), encoded by WP_005646010.1 or WP_032826556.1. Rhea 10679; KEGG R04001.
- ⇌. bicozamycin:H+ antiporter, encoded by WP_005646508.1.
- GLUM + Hpr-pi-phospho-L-histidines → D-Glucosamine phosphate + -His- in the system. D-glucosamine PTS permease (EC 2.7.1.191), encoded by DQN30_RS05875 or WP_005635874.1 or WP_005644727.1 or WP_005646202.1. Rhea 37360; KEGG R02631.
- →. Mg2+ transporter, encoded by WP_005629627.1.
- →. guanine transport, encoded by WP_005645171.1.
- (S)-dihydroorotate + Menaquinones → MQH2 + orotate in the system. dihydroorotate dehydrogenase (MQ) (EC 1.3.5.2), encoded by WP_005645290.1.
- ⇌. diffusion of glyceraldehyde, encoded by WP_005644040.1.
- ATP + H2O → ADP + H+ + phosphate in the system. taurine ABC transporter, encoded by WP_005644874.1 or WP_005646975.1. Rhea 14614.
- ATP + H2O → ADP + H+ + phosphate in the system. putrescine/spermidine ABC transporter;transport of putresince, encoded by potC or potB or WP_005644365.1 or WP_005645307.1 or WP_075564392.1 or WP_075564419.1.
- ⇌. serine/threonine:Na+ symporter, encoded by WP_005637953.1.
- ⇌. uracil:H+ symporter;uracil:H+ symporter UraA, encoded by WP_005646517.1.
- ⇌. pantothenate:Na+ symporter, encoded by WP_005646819.1.
- ATP + H2O → ADP + H+ + phosphate in the system. vitamin B12 ABC transporter, encoded by WP_005644990.1.
- →. export of Cu+, encoded by WP_005645406.1.
- ⇌. transport of N-acetyl-beta-D-glucosamine(anhydrous)-N-acetylmuramate, encoded by WP_005634191.1.
- Diacylglycerol-Prolipoproteins + L-1-PHOSPHATIDYL-ETHANOLAMINE → 2-ACYL-GPE + H+ + N-acyl-(S-1,2-diacyl-sn-glyceryl)-L-cysteine residue in the system. apolipoprotein N-acyltransferase (EC 2.3.1.269), encoded by WP_075564438.1.
- 2-ACYL-GPE + H2O → Carboxylates + sn-glycero-3-phosphoethanolamine + H+ in the system. 2-acyl-lysophospholipase;2-acyl lysophospholipase, encoded by WP_005644111.1.
- ATP + H2O → ADP + H+ + phosphate in the system. Cu+ exporting P-type ATPase, encoded by WP_032826546.1. Rhea 25793.
- ATP + H2O → ADP + H+ + phosphate in the system. methionine transport, encoded by WP_005635730.1 or mlaF or WP_005646722.1 or WP_005646724.1 or WP_005646725.1.
- 7,8-dihydroneopterin ⇌ 7,8-dihydromonapterin in the system. dihydroneopterin epimerase;7,8-dihydroneopterin epimerase (EC 5.1.99.8), encoded by WP_005644586.1. PMID 15107504. Rhea 45331; KEGG R11073.
- ⇌. Na+:H+ antiporter;Na+ : H+ antiporter, encoded by WP_032826619.1.
- ⇌. fumarate transporter;transport of fumarate, encoded by WP_005644372.1.
- ATP + H2O → ADP + H+ + phosphate in the system. L-methionine S-oxide transport, encoded by WP_005635730.1 or mlaF or WP_005646722.1 or WP_005646724.1 or WP_005646725.1.
- ATP + H2O → ADP + H+ + phosphate in the system. transport of beta-D-galactose, encoded by mglB or mglA or mglC.
- ⇌. L-arabinose exporter, encoded by WP_005645174.1.
- →. nalidixate efflux pump, encoded by WP_005646942.1 or WP_005647026.1.
- ⇌. tetraphenylphosphonium:Na+ antiport, encoded by WP_005644725.1.
- ATP + H2O → ADP + H+ + phosphate in the system. D-cystine ABC transporter, encoded by WP_005645917.1 or WP_005645976.1 or WP_032826557.1.
- →. long-chain fatty acid outer membrane porin bacteriophage T2 binding, encoded by WP_005645972.1.
- ATP + H2O → ADP + H+ + phosphate in the system. homocystine ABC transporter, encoded by WP_005645917.1 or WP_005645976.1 or WP_032826557.1.
- ⇌. branched chain amino acid transporter BrnQ, encoded by WP_005646926.1.
- →. L-amino acid exporter, encoded by WP_075564420.1.
- ATP + H2O → ADP + H+ + phosphate in the system. djenkolate ABC transporter, encoded by WP_005645917.1 or WP_005645976.1 or WP_032826557.1.
- ATP + H2O → ADP + H+ + phosphate in the system. transport of glycerol-3-phosphate, encoded by WP_005645176.1. Rhea 21669.
- ⇌. tryptophan:H+ symporter;L-tryptophan:H+ symporter;tryptophan:H+ symporter TnaB, encoded by WP_005643979.1 or WP_005645559.1.
- ATP + H2O → ADP + H+ + phosphate in the system. putrescine ABC exporter, encoded by WP_005644650.1 or WP_005644965.1 or WP_005645052.1 or WP_005645069.1.
- Menaquinones + NADH + H+ → MQH2 + NAD+ in the system. NADH:menaquinone oxidoreductase, encoded by WP_005644010.1.
- ⇌. sn-glycerol 3-phosphate:phosphate antiporter, encoded by glpT.
- 2-Deoxy-D-glucose + Hpr-pi-phospho-L-histidines → 2-deoxy-D-glucose 6-phosphate + -His- in the system. 2-deoxy-D-glucose PTS permease (EC 2.7.1.199), encoded by DQN30_RS05875 or WP_005635874.1 or WP_005644727.1.
- ATP + H2O → ADP + H+ + phosphate in the system. transport of ferric dicitrate, encoded by DQN30_RS04865 or WP_005644435.1 or WP_005644612.1 or WP_005645026.1 or WP_005646572.1 or WP_032826491.1.
- ⇌. transport of GlcNAc-1,6-anhMurNAc-L-Ala-gamma-D-Glu-DAP-D-Ala, encoded by WP_005634191.1.
- ATP + H2O → ADP + H+ + phosphate in the system. ABC complex for formation and release of holoCcmE, encoded by ccmE or ccmB or WP_005645615.1 or WP_005645729.1.
- →. enterobactin efflux pump, encoded by WP_005645620.1.
- ⇌. K+ transporter Kup;K+ transporter TrkH;K+ transporter TrkG, encoded by WP_005643930.1.
- Hpr-pi-phospho-L-histidines + N-Acetylmuramate → N-acetyl-D-muramate 6-phosphate + -His- in the system. N-acetylmuramic acid PTS permease (EC 2.7.1.192), encoded by WP_005635907.1. Rhea 33400.
- Hpr-pi-phospho-L-histidines + alpha,alpha-trehalose → -His- + alpha,alpha-trehalose 6-phosphate in the system. trehalose PTS permease (EC 2.7.1.201), encoded by WP_005635907.1. Rhea 33372.
- →. Co2+ transporter, encoded by WP_005629627.1. Rhea 32780.
- →. hypoxanthine transport, encoded by WP_005645171.1.
- ⇌. malate:succinate antiporter;succinate:malate antiporter, encoded by WP_005644418.1 or WP_005646214.1.
- ⇌. diffusion of glycine, encoded by WP_005644040.1.
- ATP + H2O → ADP + H+ + phosphate in the system. selenate ABC transporter;selenate  ABC transporter, encoded by WP_005645090.1.
- ATP + H2O → ADP + H+ + phosphate in the system. thiosulfate ABC transporter, encoded by WP_005645090.1.
- DNA-With-GO + H2O → 7,8-dihydro-8-oxoguanine + DNA with removed adenine mismatch leaving an AP site in the system. 7,8-dihydro-8-oxoguanine DNA glycosylase (EC 3.2.2.23), encoded by WP_005645919.1.
- →. acriflavine efflux pump;acriflavin efflux pump, encoded by WP_005645620.1.
- 4 Fe2+ + oxygen + 6 H2O → 4 [FeO(OH)] monomer + 8 H+ in the system. non-heme bacterial ferritin (EC 1.16.3.2), encoded by ftnA or WP_005637808.1. Rhea 11973.
- D-Mannose + Hpr-pi-phospho-L-histidines → D-mannose-6-phosphate + -His- in the system. D-mannose PTS permease (EC 2.7.1.191), encoded by DQN30_RS05875 or WP_005635874.1 or WP_005644727.1.
- ⇌. proline:Na+ symporter, encoded by WP_005645302.1.
- ⇌. autoinducer 2 exporter, encoded by WP_005647001.1.
- (2R,3S)-3-isopropylmalate + NAD+ → 4-methyl-2-oxopentanoate + CO2 + NADH in the system. beta-isopropylmalate dehydrogenase;3-isopropylmalate dehydrogenase (decarboxylating) (EC 1.1.1.85), encoded by WP_005645852.1. Rhea 32272.
- ⇌. pyruvate:H+ symporter, encoded by DQN30_RS05435.
- ⇌. Na+:H+ antiporter, encoded by WP_005646897.1.
- ATP + H2O → ADP + H+ + phosphate in the system. transport of a glycerophosphodiester, encoded by WP_005645176.1.
- ATP + H2O → ADP + H+ + phosphate in the system. L-arginine transporter (EC 7.4.2.1), encoded by WP_005634963.1 or WP_005646282.1 or WP_005646341.1 or WP_005646437.1. Rhea 29880.
- ATP + H2O → ADP + H+ + phosphate in the system. transport of molybdate;molybdate ABC transporter, encoded by WP_005644814.1 or WP_005645090.1 or WP_032826505.1 or WP_075564416.1. Rhea 22021.
- →. CCCP efflux pump, encoded by WP_005646942.1 or WP_005647026.1.
- ⇌. deoxycholate:Na+ antiport, encoded by WP_005644725.1.
- ATP + H2O → ADP + H+ + phosphate in the system. diaminopimelate ABC transporter, encoded by WP_005645917.1 or WP_005645976.1 or WP_032826557.1.
- ⇌. branched chain amino acid transporter BrnQ, encoded by WP_005646926.1.
- Reduced-flavodoxins + Ribonuc-tri-P-reductases-inactive + S-Adenosyl-L-methionine → 5'-deoxyadenosine + FMNH + L-methionine + H+ + Ribonuc-tri-P-reductases-active in the system. ribonucleoside triphosphate reductase activase, encoded by WP_005637703.1.
- →. 2,3-diketo-L-gulonate:Na+ symporter, encoded by WP_005646229.1 or WP_075564433.1.
- ATP + H2O → ADP + H+ + phosphate in the system. methionine transport, encoded by WP_005635730.1 or mlaF or WP_005646722.1 or WP_005646724.1 or WP_005646725.1.
- ⇌. shikimate:H+ symporter, encoded by DQN30_RS04480.
- 2 2,6-dimethoxyphenol + oxygen ⇌ 3,3',5,5'-tetramethoxydiphenoquinone + 2 H2O in the system. 2,6-dimethoxyphenol:oxygen oxidoreductase, encoded by WP_005646164.1.
- ATP + H2O → ADP + H+ + phosphate in the system. transport of methyl-beta-D-galactoside, encoded by mglB or mglA or mglC.
- →. propionate transporter, encoded by WP_005645302.1.
- ATP + H2O → ADP + H+ + phosphate in the system. thiamin(e) ABC transporter, encoded by WP_005646757.1 or WP_005646783.1 or WP_005646791.1.
- →. TatABCE protein export complex, encoded by WP_005646526.1.
- ⇌. L-serine:H+ symporter;serine:H+ symporter SdaC, encoded by WP_005645609.1.
- Alkyl-Hydro-Peroxides + NADH + H+ → Alcohols + NAD+ + H2O in the system. alkyl hydroperoxide reductase, encoded by WP_005645124.1.
- →. Ni2+ transporter, encoded by WP_005629627.1.
- →. chenodeoxycholate efflux pump, encoded by WP_005645620.1.
- ⇌. transport of glutamate, encoded by WP_005644663.1.
- (1S,2R)-1-C-(indol-3-yl)glycerol 3-phosphate + L-serine → D-glyceraldehyde 3-phosphate + L-tryptophan + H2O in the system. tryptophan synthase (EC 4.2.1.20), encoded by WP_005644961.1 or WP_005645084.1. Rhea 10533; KEGG R02722.
- triphosphate + H2O → diphosphate + phosphate in the system. inorganic triphosphatase;triphosphate phosphatase (EC 3.6.1.25), encoded by WP_005644914.1. Rhea 14160; KEGG R00138.
- ATP + CoA + CPD66-39 → AMP + diphosphate + Saturated-Fatty-Acyl-CoA in the system. short chain acyl-CoA synthetase (transporting);fatty acyl-CoA synthetase (transporting) (EC 6.2.1.3), encoded by WP_005645934.1. PMID 10328825, 12966144, 12034706.
- ATP + H2O → ADP + H+ + phosphate in the system. transport of lipopolysaccharide, encoded by lptB or WP_005644696.1 or WP_005644998.1 or WP_005645746.1 or WP_005646150.1 or WP_005646293.1 or WP_005646375.1.
- a nascent peptidoglycan (meso-DAP containing) → a mature peptidoglycan strand with 1,6-anhydro-MurNAc terminus + a nascent peptidoglycan (meso-DAP containing) with GlcNAc terminus in the system. endolytic murein transglycosylase (EC 4.2.2.n2), encoded by WP_005644491.1.
- a mature peptidoglycan (meso-diaminopimelate containing) → a mature peptidoglycan strand with GlcNAc terminus + a mature peptidoglycan strand with 1,6-anhydro-MurNAc terminus in the system. peptidoglycan lytic endotransglycosylase (EC 4.2.2.n2), encoded by WP_005645983.1 or WP_032826606.1.
- phosphate + Purine-Ribonucleosides ⇌ Purine-Bases + alpha-D-ribose-1-phosphate in the system. purine nucleoside phosphorylase;purine-nucleoside:phosphate ribosyltransferase (EC 2.4.2.1), encoded by deoD. Rhea 19808; KEGG R08368.
- Peptidylproline (omega=180) ⇌ Peptidylproline (omega=0) in the system. peptidyl-prolyl cis-trans isomerase;Peptidyl-prolyl cis-trans isomerase B (EC 5.2.1.8), encoded by WP_005644067.1 or WP_005646093.1 or WP_005646720.1. Rhea 16240; KEGG R04273.
- ATP + Nucleoside-Diphosphates → ADP + Nucleoside-Triphosphates in the system. ribonucleoside-diphosphate kinase;nucleoside diphosphate kinase (EC 2.7.4.6), encoded by WP_005645622.1. Rhea 18114; KEGG R00331.
- Nucleoside-Triphosphates + H2O → Nucleoside-Monophosphates + diphosphate + H+ in the system. nucleoside triphosphate pyrophosphohydrolase (EC 3.6.1.9), encoded by WP_005644471.1. KEGG R01532, R00056.
- (S)-2-hydroxyglutarate + NAD+ ⇌ 2-oxoglutarate + NADH + H+ in the system. 2-oxoglutarate reductase ((S)-2-hydroxyglutarate-forming) (EC 1.1.1.399), encoded by WP_005644580.1.
- 2-oxoglutarate + 50S-Ribosomal-subunit-protein-L16-Arg + oxygen → (3R)-3-hydroxy-L-arginine residue + CO2 + succinate in the system. protein-arginine oxygenase (EC 1.14.11.47), encoded by WP_005645872.1. Rhea 41557.
- glycerone phosphate → methylglyoxal + phosphate in the system. methylglyoxal synthase (EC 4.2.3.3), encoded by WP_005646625.1. Rhea 17938; KEGG R01016.
- 2 syringaldazine + oxygen → 2 tetramethoxy azobismethylene quinine + 2 H2O in the system. polyphenol oxidase, encoded by WP_005645974.1.
- Glutamine-synthetase-adenylyl-Tyr + phosphate → ADP + GLYCOGENIN in the system. glutamine synthetase deadenylase (EC 2.7.7.89), encoded by WP_005646084.1. Rhea 43717.
- ATP + GLYCOGENIN → Glutamine-synthetase-adenylyl-Tyr + diphosphate in the system. glutamine synthetase adenylyltransferase (EC 2.7.7.42), encoded by WP_005646084.1. Rhea 18590; KEGG R03473.
- D-Glucose + NAD(P)+ ⇌ D-glucono-1,5-lactone + NADH-P-OR-NOP + H+ in the system. glucose dehydrogenase;glucose 1-dehydrogenase (EC 1.1.1.47), encoded by WP_005644309.1. Rhea 13652; KEGG R07147, R00300.
- 4 Cu+ + oxygen + 4 H+ → 4 Cu2+ + 2 H2O in the system. cuprous oxidase, encoded by WP_005646164.1. Rhea 30084.
- 2 Cu2+ + NADH → 2 Cu+ + NAD+ + H+ in the system. NADH cupric reductase, encoded by WP_005644010.1.
- ETR-Quinones + NADPH + H+ → ETR-Quinols + NADP+ in the system. NADPH dehydrogenase (quinone) (EC 1.6.5.10), encoded by WP_005644151.1.
- 2 Cytochromes-C-Oxidized + ETR-Quinols → 2 A-REDUCED-TORY-PROTEIN + ETR-Quinones + 2 H+ in the system. quinol--cytochrome-c reductase;quinolmdashcytochrome-c reductase, encoded by DQN30_RS00675. Rhea 11485.
- D-Glucose + maltohexaose ⇌ maltopentaose + Maltose in the system. amylomaltase (EC 2.4.1.25), encoded by WP_075564412.1.
- D-Glucose + maltopentaose ⇌ Maltose + maltotetraose in the system. amylomaltase (EC 2.4.1.25), encoded by WP_075564412.1.
- maltohexaose + Maltose → maltoheptaose + D-Glucose in the system. amylomaltase;maltohexaose 4-alpha-glucanotransferase, encoded by WP_075564412.1.
- D-Glucose + Hpr-pi-phospho-L-histidines → D-glucose-6-phosphate + -His- in the system. transport and phosphorylation of D-glucopyranose;transport and phosphorylation of D-glucose;D-glucopyranose PTS permease (EC 2.7.1.199), encoded by DQN30_RS05875 or WP_005635874.1 or WP_005635907.1 or WP_005644714.1 or WP_005644727.1. Rhea 33368.
- Red-Thioredoxin + Ribonucleoside-Diphosphates → 2'-deoxyribonucleoside diphosphate + Ox-Thioredoxin + H2O in the system. ribonucleoside-diphosphate reductase;ribonucleoside diphosphate reductase;ribonucleotide-diphosphate reductase (EC 1.17.4.1), encoded by WP_005628461.1. Rhea 23254; KEGG R04294.
- Ox-Thioredoxin + Protein-L-methionine + H2O ⇌ (2S)-2-amino-4-[(R)-methylsulfinyl]butanoic acid residue + Red-Thioredoxin in the system. protein-methionine-S-oxide reductase (EC 1.8.4.12), encoded by WP_005645389.1. Rhea 24164; KEGG R07607.
- Alkyl-Hydro-Peroxides + Red-Thioredoxin → Alcohols + Ox-Thioredoxin + H2O in the system. peroxiredoxin;lipid hydroperoxide peroxidase;thiol peroxidase (EC 1.11.1.15), encoded by WP_005644595.1. PMID 12033427.
- L-methionine-(R)-S-oxide + Red-Thioredoxin → L-methionine + Ox-Thioredoxin + H2O in the system. methionine sulfoxide reductase;methionine-(R)-sulfoxide reductase (EC 1.8.4.14), encoded by WP_005645389.1. Rhea 21262; KEGG R07608.
- (S)-dihydroorotate + UQ → orotate + UQH2 in the system. dihydroorotate dehydrogenase (EC 1.3.5.2), encoded by WP_005645290.1. Rhea 28690.
- hydrogen peroxide + UQH2 → UQ + 2 H2O in the system. ubiquinol:hydrogen peroxide oxidoreductase, encoded by WP_005645222.1 or WP_005645224.1.
- NADH + H+ + UQ → NAD+ + UQH2 in the system. Na(+)-translocating NADH-quinone reductase (EC 7.2.1.1), encoded by WP_005633378.1 or WP_005633380.1 or WP_005633382.1 or WP_005635976.1 or WP_005636872.1 or WP_005636875.1 or WP_005645422.1 or WP_005645943.1. Rhea 38924.